Glycerolipid metabolism in [Clostridium] asparagiforme DSM 15981
Subsystem of 518636.100 (emmamglass/ProbioticsAndWomensHealth), a genome-scale metabolic model of [Clostridium] asparagiforme DSM 15981. It holds 8 reactions and 13 genes.
The model file names no subsystems; reactions are grouped by the subsystem or pathway that their identifiers have in BiGG, VMH, KEGG or MetaCyc, so a group may be only a fragment of its pathway.
Identifiers like play:DNR44_016455 are KEGG genes, often of other species, which seem to stand in for this genome's matching genes.

reaction | equation | compartment | EC | gene rule | PMID
Phosphatidylglycerol:Membrane-Derived-Oligosaccharide-D-Glucose Glycerophosphotransferase | Phosphatidylglycerol + Diglucosyl-diacylglycerol ⇌ Glycerophosphoglycoglycerolipid + 1,2-Diacyl-sn-glycerol | cytosol | 2.7.8.20 | play:DNR44_016455 or orn:DV701_17895 | -
ATP:1,2-diacylglycerol 3-phosphotransferase | ATP + 1,2-Diacyl-sn-glycerol ⇌ ADP + H+ + 1,2-diacyl-sn-glycerol 3-phosphate | cytosol | 2.7.1.107 | blab:EYS05_10820 or gej:A0V43_01925 or apr:Apre_0330 | -
Diacylglycerol Acylhydrolase | H2O + 1,2-Diacyl-sn-glycerol ⇌ Carboxylic acid + H+ + Glyceride | cytosol | 3.1.1.3, 3.1.1.79 | cbol:CGC65_05430 | -
Monoacylglycerol Acylhydrolase | Glyceride + H2O ⇌ Carboxylic acid + H+ + Glycerol | cytosol | 3.1.1.23, 3.1.1.79 | hpk:Hprae_1184 | -
ATP:glycerol 3-phosphotransferase | ATP + Glycerol ⇌ ADP + H+ + Glycerol-3-phosphate | cytosol | 2.7.1.30 | cbol:CGC65_10565 or cbol:CGC65_06875 or pnp:IJ22_00460 | -
Sn-Glycerol-3-Phosphate Phosphohydrolase | Glycerol-3-phosphate + H2O → Glycerol + Phosphate | cytosol | 3.1.3.21 | kse:Ksed_07430 | -
Digalactosyl-diacylglycerol galactohydrolase | 2,3-Di-O-acyl-1-O-(6-O-alpha-D-galactosyl-beta-D-galactosyl)-D- glycerol + H2O ⇌ MGDG + alpha-D-Galactose | cytosol | 3.2.1.22 | cbol:CGC65_19745 or hvo:HVO_B0343 | -
Triacylglycerol acylhydrolase | Triglyceride + H2O ⇌ 1,2-Diacyl-sn-glycerol + H+ + Fatty acid | cytosol | 3.1.1.3 | cbol:CGC65_05430 | -